Valine, leucine and isoleucine degradation in Levilactobacillus brevis
Subsystem of Lactobacillus brevis strain G430 (Tjmoutinho/Lactobacillus), a genome-scale metabolic model of Levilactobacillus brevis. It holds 4 reactions and 2 genes.
The model file names no subsystems; reactions are grouped by the subsystem or pathway that their identifiers have in BiGG, VMH, KEGG or MetaCyc, so a group may be only a fragment of its pathway.

1. (2S,3S)-3-hydroxy-2-methylbutanoyl-CoA:NAD+ oxidoreductase, EC 1.1.1.178, 1.1.1.35
   NAD + 2-methyl-3-hydroxy-butyryl-CoA ⇌ NADH + H+ + 2-Methylacetoacetyl-CoA  (cytosol)
   Genes: 1580_._129_._peg_._470 or 1580_._129_._peg_._470

2. acetyl-CoA:propanoyl-CoA 2-C-acetyltransferase, EC 2.3.1.16, 2.3.1.9
   Acetyl-CoA + Propionyl-CoA ⇌ CoA + 2-Methylacetoacetyl-CoA  (cytosol)
   Genes: 1580_._129_._peg_._2403

3. L-Leucine:2-oxoglutarate aminotransferase, EC 2.6.1.42, 2.6.1.6, 2.6.1.67
   2-Oxoglutarate + L-Leucine → L-Glutamate + 4MOP  (cytosol)

4. (2S,3S)-3-Hydroxy-2-methylbutanoyl-CoA hydro-liase, EC 4.2.1.17
   2-methyl-3-hydroxy-butyryl-CoA → H2O + Tiglyl-CoA  (cytosol)

Genes: 1580_._129_._peg_._470, 1580_._129_._peg_._2403